# Monobactam biosynthesis - Lactococcus lactis AI06
KEGG pathway llj00261
Organism: Lactococcus lactis AI06 (Prokaryotes > Bacteria > Bacilli > Lactococcus)
Genes are placed on KEGG's reference pathway by orthology. The organism may not use every step.
Class: Metabolism > Biosynthesis of other secondary metabolites

Monobactams are beta-lactam antibiotics containing a monocyclic beta-lactam nucleus, which is structurally different from penicillin and cephalosporin core structures with another fused ring. This diagram shows biosynthesis of nocardicin A, a naturally occurring monobactam, via the pentapeptide formed by condensation of L-4-hydroxyphenylglycine (L-pHPG), L-arginine and L-serine. Other naturally occurring monobactams are also shown but the biosynthetic pathway is not yet fully characterized. Sulfazecin and other 3-aminomonobactamic acid derivatives are derived from serine or threonine, and tabtoxinine-beta-lactam is a phytotoxin. Aztreonam, a synthetic monobactam originally isolated as SQ 26,180 from Chromobacterium violaceum, is the first clinically used monobactam.

Reactions
- L-Aspartate => 4-Phospho-L-aspartate. ATP + L-Aspartate <=> ADP + 4-Phospho-L-aspartate (R00480, EC 2.7.2.4). Catalysed by aspartate kinase: thrA (LG36_0722).
- Pyruvate + L-Aspartate 4-semialdehyde => (2S,4S)-4-Hydroxy-2,3,4,5-tetrahydrodipicolinate. L-Aspartate 4-semialdehyde + Pyruvate <=> (2S,4S)-4-Hydroxy-2,3,4,5-tetrahydrodipicolinate + H2O (R10147, EC 4.3.3.7). Catalysed by 4-hydroxy-tetrahydrodipicolinate synthase: dapA (LG36_1569).
- (2S,4S)-4-Hydroxy-2,3,4,5-tetrahydrodipicolinate => 2,3,4,5-Tetrahydrodipicolinate. 2,3,4,5-Tetrahydrodipicolinate + NAD+ + H2O <=> (2S,4S)-4-Hydroxy-2,3,4,5-tetrahydrodipicolinate + NADH + H+ (R04198, EC 1.17.1.8). Catalysed by 4-hydroxy-tetrahydrodipicolinate reductase: dapB (LG36_1508).
- (2S,4S)-4-Hydroxy-2,3,4,5-tetrahydrodipicolinate => 2,3,4,5-Tetrahydrodipicolinate. 2,3,4,5-Tetrahydrodipicolinate + NADP+ + H2O <=> (2S,4S)-4-Hydroxy-2,3,4,5-tetrahydrodipicolinate + NADPH + H+ (R04199, EC 1.17.1.8). Catalysed by 4-hydroxy-tetrahydrodipicolinate reductase: dapB.

Other genes on the map
- LG36_1571: Aspartate-semialdehyde dehydrogenase [K00133; EC 1.2.1.11]
